# Pinene, camphor and geraniol degradation - Actinoplanes sp. N902-109
KEGG pathway actn00907
Organism: Actinoplanes sp. N902-109 (Prokaryotes > Bacteria > Actinomycetota > Actinoplanes)
The steps and any description are KEGG's general ones. This genome's genes are matched to them by orthology.
Class: Metabolism > Metabolism of terpenoids and polyketides

## Reactions
Geraniol => Geranial. Geraniol + NADP+ <=> Geranial + NADPH + H+ (R03581, EC 1.1.1.183). Catalysed by alcohol/geraniol dehydrogenase (NADP+): L083_0691.
3-Hydroxy-3-(4-methylpent-3-en-1-yl)glutaryl-CoA => 7-Methyl-3-oxo-6-octenoyl-CoA. 3-Hydroxy-3-(4-methylpent-3-en-1-yl)glutaryl-CoA <=> 7-Methyl-3-oxo-6-octenoyl-CoA + Acetate (R08090, EC 4.1.3.4). Catalysed by hydroxymethylglutaryl-CoA lyase: mvaB (L083_0035).
7-Methyl-3-oxo-6-octenoyl-CoA => 5-Methylhex-4-enoyl-CoA. 7-Methyl-3-oxo-6-octenoyl-CoA + CoA <=> 5-Methylhex-4-enoyl-CoA + Acetyl-CoA (R08091, EC 2.3.1.16). Catalysed by acetyl-CoA acyltransferase: fadA (L083_6675), L083_8095.
(2E)-5-Methylhexa-2,4-dienoyl-CoA => 3-Hydroxy-5-methylhex-4-enoyl-CoA. (2E)-5-Methylhexa-2,4-dienoyl-CoA + H2O <=> 3-Hydroxy-5-methylhex-4-enoyl-CoA (R08093, EC 4.2.1.17). Catalysed by enoyl-CoA hydratase: L083_7012; 3-hydroxyacyl-CoA dehydrogenase / enoyl-CoA hydratase / 3-hydroxybutyryl-CoA epimerase: L083_5519.
3-Hydroxy-5-methylhex-4-enoyl-CoA => 5-Methyl-3-oxo-4-hexenoyl-CoA. 3-Hydroxy-5-methylhex-4-enoyl-CoA + NAD+ <=> 5-Methyl-3-oxo-4-hexenoyl-CoA + NADH + H+ (R08094, EC 1.1.1.35). Catalysed by 3-hydroxyacyl-CoA dehydrogenase / enoyl-CoA hydratase / 3-hydroxybutyryl-CoA epimerase: L083_5519.
5-Methyl-3-oxo-4-hexenoyl-CoA => 3-Methylcrotonyl-CoA. 5-Methyl-3-oxo-4-hexenoyl-CoA + CoA <=> 3-Methylcrotonyl-CoA + Acetyl-CoA (R08095, EC 2.3.1.16). Catalysed by acetyl-CoA acyltransferase: fadA, L083_8095.
cis-2-Methyl-5-isopropylhexa-2,5-dienoyl-CoA => 3-Hydroxy-2,6-dimethyl-5-methylene-heptanoyl-CoA. cis-2-Methyl-5-isopropylhexa-2,5-dienoyl-CoA + H2O <=> 3-Hydroxy-2,6-dimethyl-5-methylene-heptanoyl-CoA (R06411, EC 4.2.1.17). Catalysed by enoyl-CoA hydratase: L083_7012; 3-hydroxyacyl-CoA dehydrogenase / enoyl-CoA hydratase / 3-hydroxybutyryl-CoA epimerase: L083_5519.
trans-2-Methyl-5-isopropylhexa-2,5-dienoyl-CoA => 3-Hydroxy-2,6-dimethyl-5-methylene-heptanoyl-CoA. trans-2-Methyl-5-isopropylhexa-2,5-dienoyl-CoA + H2O <=> 3-Hydroxy-2,6-dimethyl-5-methylene-heptanoyl-CoA (R06412, EC 4.2.1.17). Catalysed by enoyl-CoA hydratase: L083_7012; 3-hydroxyacyl-CoA dehydrogenase / enoyl-CoA hydratase / 3-hydroxybutyryl-CoA epimerase: L083_5519.
Nerol => cis-Citral. Nerol + NADP+ <=> cis-Citral + NADPH + H+ (R08083, EC 1.1.1.183). Catalysed by alcohol/geraniol dehydrogenase (NADP+): L083_0691.
